Retinol metabolism in Limosilactobacillus reuteri
Subsystem of Lactobacillus reuteri strain 111l (Tjmoutinho/Lactobacillus), a genome-scale metabolic model of Limosilactobacillus reuteri. It holds 4 reactions and 5 genes.
The model file names no subsystems; reactions are grouped by the subsystem or pathway that their identifiers have in BiGG, VMH, KEGG or MetaCyc, so a group may be only a fragment of its pathway.

1. Palmitoyl-CoA:retinol O-acyltransferase (rxn01701_c), EC 2.3.1.76
   Palmitoyl-CoA + Retinol <-> CoA + Retinol palmitate  (cytosol)
   Genes: 1598_._331_._peg_._527

2. Acyl-CoA:retinol O-acyltransferase (rxn06160_c), EC 2.3.1.76
   Retinol + Acyl-CoA <-> CoA + H+ + Retinyl ester  (cytosol)
   Genes: 1598_._331_._peg_._527

3. Retinol:NAD+ oxidoreductase (rxn01530_c), EC 1.1.1.1, 1.1.1.105
   NAD + Retinol <-> NADH + H+ + Retinal  (cytosol)
   Genes: 1598_._331_._peg_._1037 or 1598_._331_._peg_._1053 or 1598_._331_._peg_._175 or 1598_._331_._peg_._214

4. Palmitoyl-CoA:retinol O-acyltransferase (rxn11892_c), EC 2.3.1.76
   Palmitoyl-CoA + 11-cis-Retinol <-> CoA + 11-cis-Retinyl palmitate  (cytosol)
   Genes: 1598_._331_._peg_._527

Genes: 1598_._331_._peg_._527, 1598_._331_._peg_._1037, 1598_._331_._peg_._1053, 1598_._331_._peg_._175, 1598_._331_._peg_._214